Model Exported from COBRA Toolbox (emilpaulitz/PCM): MetaCyc:L-valine biosynthesis
Organism: an organism or community that the file does not name
5 reactions and 4 genes.

reaction | equation | compartment | EC | gene rule | PMID
R01214: L-Valine:2-oxoglutarate aminotransferase | alpha-Ketoglutarate, 2-Oxoglutarate + L-Valine ⇌ Glutamate + 3-Methyl-2-oxobutanoate | chloroplast | 2.6.1.42 | ATCol_0_3G43990 | -
R04441: (R)-2,3-Dihydroxy-3-methylbutanoate hydro-lyase | (R)-2,3-dihydroxy-3-methylbutanoate ⇌ H2O, water + 3-Methyl-2-oxobutanoate | chloroplast | 4.2.1.9 | ATCol_0_3G32220 | -
R00006: pyruvate:pyruvate acetaldehydetransferase (decarboxylating); | 2 Pyruvate + H+, proton → CO2, carbon dioxide + 2-Acetolactate | chloroplast | 2.2.1.6 | ATCol_0_3G42980 | -
R03051: 2,3-Dihydroxy-3-methylbutanoate:NADP+ oxidoreductase (isomerizing) | Nicotinamide adenine dinucleotide phosphate - reduced + H+, proton + 2-Acetolactate ⇌ Nicotinamide adenine dinucleotide phosphate + (R)-2,3-dihydroxy-3-methylbutanoate | chloroplast | 1.1.1.86 | ATCol_0_3G52200 | -
R04439: (R)-2,3-dihydroxy-3-methylbutanoate:NADP+ oxidoreductase (isomerizing) | Nicotinamide adenine dinucleotide phosphate + (R)-2,3-dihydroxy-3-methylbutanoate ⇌ Nicotinamide adenine dinucleotide phosphate - reduced + H+, proton + 2-Acetolactate | chloroplast | 1.1.1.86 | ATCol_0_3G52200 | -